One subsystem of Lactobacillus_SEED_model (zimmmermann-kogadeeva-group/GEMsembler), a genome-scale metabolic model of an organism or community that the file does not name: 6 reactions and 6 genes.
The model file names no subsystems; reactions are grouped by the subsystem or pathway that their identifiers have in BiGG, VMH, KEGG or MetaCyc, so a group may be only a fragment of its pathway.

1. chenodeoxycholoyltaurine amidohydrolase, EC 3.5.1.24, 3.5.1.74
   H2O + Taurochenodeoxycholate <=> Taurine + Chenodiol  (cytosol_0)
   Genes: WP_003641334.1 or WP_003640692.1

2. Taurocholate amidohydrolase, EC 3.5.1.24
   H2O + Taurocholate <=> Taurine + Cholate  (cytosol_0)
   Genes: WP_003641334.1 or WP_003640692.1

3. Glycocholate amidohydrolase, EC 3.5.1.24
   H2O + Glycocholate <=> Glycine + Cholate  (cytosol_0)
   Genes: WP_003641334.1 or WP_003640692.1

4. Glycochenodeoxycholate amidohydrolase, EC 3.5.1.24
   H2O + Glycochenodeoxycholate <=> Glycine + Chenodiol  (cytosol_0)
   Genes: WP_003640692.1 or WP_003641334.1

5. 3alpha 7alpha 12alpha trihydroxy 5beta cholanoyl CoA propanoyl CoA C acyltransferase, EC 2.3.1.176
   Propionyl-CoA + Choloyl-CoA <=> CoA + 3alpha,7alpha,12alpha-Trihydroxy-5beta-24-oxocholestanoyl-CoA  (cytosol_0)
   Genes: WP_003641962.1 or WP_003640644.1 or WP_003644736.1 or WP_011101939.1

6. Propanoyl-CoA:acetyl-CoA C-acyltransferase, EC 2.3.1.176
   Propionyl-CoA + Chenodeoxycholoyl-CoA <=> CoA + 3alpha,7alpha-Dihydroxy-5beta-24-oxocholestanoyl-CoA  (cytosol_0)
   Genes: WP_011101939.1 or WP_003644736.1 or WP_003640644.1 or WP_003641962.1

Genes: WP_003641334.1, WP_003640692.1, WP_003641962.1, WP_003640644.1, WP_003644736.1, WP_011101939.1

Subsystem: Primary bile acid biosynthesis